Squalene and cholesterol synthesis in Escherichia coli DEC12E
Subsystem of AGORA2 Escherichia coli DEC12E, a genome-scale metabolic model of Escherichia coli DEC12E, version 2.01. It holds 4 reactions and 9 genes.

1. Diphosphomevalonate Decarboxylase, Cytosol
   (R)-5-Diphosphomevalonate + ATP → ADP + Carbon dioxide + Isopentenyl diphosphate + hydrogenphosphate  (cytosol)
   Genes: WP_000137657.1
   MetaNetX MNXR68753

2. Isopentenyl-Diphosphate D-Isomerase, EC 5.3.3.2
   Isopentenyl diphosphate ⇌ Dimethylallyl diphosphate  (cytosol)
   Genes: WP_001192814.1 or BE06_RS17375
   Rhea 23287; KEGG R01123; MetaNetX MNXR100796

3. (2E,6E)-farnesyl-diphosphate diphosphate-lyase(alpha-farnesene-forming)
   Farnesyl diphosphate ⇌ alpha-Farnesene + Diphosphate  (cytosol)
   Genes: BE06_RS14510 or WP_000918470.1

4. Mevalonate Kinase (ATP) Cytosol
   ATP + (R)-mevalonate → (R)-5-phosphonatomevalonate(3-) + ADP + proton  (cytosol)
   Genes: WP_001219299.1 or BE06_RS14620 or BE06_RS29460 or BE06_RS29830
   MetaNetX MNXR3507

Genes: WP_000137657.1, BE06_RS14510, WP_000918470.1, WP_001192814.1, BE06_RS17375, WP_001219299.1, BE06_RS14620, BE06_RS29460, BE06_RS29830